Alanine, aspartate and glutamate metabolism in an organism or community that the file does not name
Subsystem of Model Exported from COBRA Toolbox (emilpaulitz/PCM), a genome-scale metabolic model of an organism or community that the file does not name. It holds 23 reactions and 47 genes.

reaction | equation | compartment | EC | gene rule | PMID
N6-(1,2-dicarboxyethyl)AMP AMP-lyase (fumarate-forming) | adenylo-succinate -> Adenosine 5-monophosphate + Fumarate | chloroplast | 4.3.2.2 | - | -
2-(Nomega-L-arginino)succinate arginine-lyase (fumarate-forming) | N-(L-Arginino)succinate <-> L-Arginine + 2 H+, proton + Fumarate | chloroplast | 4.3.2.1 | LOC120289997 | -
L-glutamate:NAD+ oxidoreductase (transaminating) | NADH + alpha-Ketoglutarate, 2-Oxoglutarate + Glutamine + H+, proton -> NAD+ + 2 Glutamate | chloroplast | 1.4.1.14 | lcl_NC_052612.1_prot_XP_010049213.2_1936 or lcl_NC_052612.1_prot_XP_010049220.1_1937 | -
L-Aspartate:2-oxoglutarate aminotransferase | alpha-Ketoglutarate, 2-Oxoglutarate + Aspartate <-> Glutamate + Oxaloacetate | chloroplast | 2.6.1.1 | LOC104437629 or LOC104437632 or lcl_NC_052614.1_prot_XP_010048915.2_3072 or lcl_NC_052614.1_prot_XP_039164982.1_3076 or lcl_NC_052614.1_prot_XP_039164994.1_3073 or lcl_NC_052614.1_prot_XP_039164995.1_3074 | -
5-phosphoribosylamine:diphosphate phospho-alpha-D-ribosyltransferase (glutamate-amidating) | Diphosphate, Pyrophosphate + Glutamate + 5-phospho-beta-D-ribosylaminium <-> H2O, water + Glutamine + 5-Phosphoribosyl 1-pyrophosphate | chloroplast | 2.4.2.14 | lcl_NC_052618.1_prot_XP_010066233.2_1650 | -
L-glutamine amidohydrolase | H2O, water + Glutamine -> Ammonia + Glutamate | chloroplast | 1.4.7.1, 2.6.1.85, 6.3.4.2, 6.3.5.5 | LOC104426803 or LOC104437859 or LOC104444178 or LOC104451025 or lcl_NC_052612.1_prot_XP_010049213.2_1936 or lcl_NC_052612.1_prot_XP_010049220.1_1937 or lcl_NC_052612.1_prot_XP_039170673.1_2851 | -
L-glutamate:NAD+ oxidoreductase (deaminating) | H2O, water + NAD+ + Glutamate <-> NADH + Ammonia + alpha-Ketoglutarate, 2-Oxoglutarate + H+, proton | chloroplast | 1.4.1.14, 1.4.1.2, 1.4.1.3 | lcl_NC_052612.1_prot_XP_010049213.2_1936 or lcl_NC_052612.1_prot_XP_010049220.1_1937 | -
L-glutamate:NADP+ oxidoreductase (transaminating) | NADPH + alpha-Ketoglutarate, 2-Oxoglutarate + Glutamine + H+, proton -> NADP+ + 2 Glutamate | chloroplast | 1.4.1.13 | lcl_NC_052612.1_prot_XP_010049213.2_1936 or lcl_NC_052612.1_prot_XP_010049220.1_1937 | -
L-glutamine:D-fructose-6-phosphate isomerase (deaminating); | Glutamine + D-Fructose 6-phosphate <-> Glutamate + H+, proton + D-Glucosamine 6-phosphate | chloroplast | 2.6.1.16 | Potri.019G054500 | -
4-aminobutanoate:2-oxoglutarate aminotransferase | alpha-Ketoglutarate, 2-Oxoglutarate + H+, proton + 4-Aminobutanoate <-> Glutamate + Succinate semialdehyde | chloroplast | 2.6.1.19 | Potri.016G018500 or Potri.006G020900 | -
L-glutamate 1-carboxy-lyase (4-aminobutanoate-forming) | Glutamate + H+, proton -> CO2, carbon dioxide + 4-Aminobutanoate | chloroplast | 4.1.1.15 | Potri.T059300 or Potri.010G100500 or Potri.T059200 or Potri.008G141100 or Potri.004G075300 or Potri.004G075200 or Potri.012G039000 | -
carbon-dioxide:ammonia ligase (ADP-forming,carbamate-phosphorylating) | H2O, water + 2 Adenosine 5-triphosphate + CO2, carbon dioxide + Ammonia -> 2 Adenosine 5-diphosphate + Orthophosphate + 3 H+, proton + Carbamoyl phosphate | chloroplast | 6.3.4.16 | lcl_NC_052617.1_prot_XP_010064076.2_5018 | -
aspartate racemase | Aspartate + H+, proton -> D-Aspartate | chloroplast | 5.1.1.13 | Potri.003G061800 | -
carbamoyl-phosphate:L-aspartate carbamoyltransferase | Aspartate + Carbamoyl phosphate -> Orthophosphate + H+, proton + N-Carbamoyl-L-aspartate | chloroplast | 2.1.3.2 | LOC104450257 or lcl_NC_052617.1_prot_XP_039170686.1_3802 | -
succinate-semialdehyde:NAD+ oxidoreductase | H2O, water + NAD+ + Succinate semialdehyde -> NADH + H+, proton + Succinate | chloroplast | 1.2.1.16, 1.2.1.24 | Potri.016G102000 or Potri.010G174000 or Potri.008G081900 | -
L-Aspartic acid:oxygen oxidoreductase (deaminating) | H2O, water + O2, oxygen + Aspartate -> Ammonia + Hydrogen peroxide + Oxaloacetate | chloroplast | 1.4.3.16 | LOC104419261 | -
Asp aminotransferase | Oxaloacetate + L-Alanine <-> Pyruvate + Aspartate | chloroplast | 2.6.1.12 | lcl_NC_052614.1_prot_XP_010048107.2_1728 or lcl_NC_052614.1_prot_XP_010048915.2_3072 or lcl_NC_052614.1_prot_XP_018726740.2_3316 or lcl_NC_052614.1_prot_XP_039164982.1_3076 or lcl_NC_052614.1_prot_XP_039164994.1_3073 or lcl_NC_052614.1_prot_XP_039164995.1_3074 | -
L-Citrulline:L-aspartate ligase (AMP-forming) | Adenosine 5-triphosphate + Aspartate + L-Citrulline -> Diphosphate, Pyrophosphate + Adenosine 5-monophosphate + N-(L-Arginino)succinate | chloroplast | 6.3.4.5 | - | -
L-aspartate:L-glutamine amido-ligase (AMP-forming) | H2O, water + Adenosine 5-triphosphate + Aspartate + Glutamine -> Diphosphate, Pyrophosphate + Adenosine 5-monophosphate + Glutamate + H+, proton + L-Asparagine | chloroplast | 6.3.5.4 | - | -
L-asparagine amidohydrolase | H2O, water + L-Asparagine -> Ammonia + Aspartate | chloroplast | 3.5.1.1, 3.5.1.38, 3.5.5.4 | Potri.004G199600 or Potri.006G207700 or Potri.009G161001 or Potri.016G074200 or Potri.002G122900 or Potri.014G080600 or Potri.012G063400 or Potri.014G022900 | -
(S)-1-pyrroline-5-carboxylate:NAD+ oxidoreductase | 2 H2O, water + NAD+ + (S)-1-pyrroline-5-carboxylate -> NADH + Glutamate + H+, proton | chloroplast | 1.2.1.88 | lcl_NC_052613.1_prot_XP_010029083.2_503 or lcl_NC_052613.1_prot_XP_010029092.2_502 or lcl_NC_052613.1_prot_XP_010029100.2_504 | -
2-oxoglutaramate amidohydrolase | H2O, water + 2-Oxoglutaramate -> Ammonia + alpha-Ketoglutarate, 2-Oxoglutarate + H+, proton | chloroplast | 3.5.1.111, 3.5.1.3 | lcl_NC_052614.1_prot_XP_010047378.2_595 | -
2-oxosuccinamate amidohydrolase | H2O, water + 2-Oxosuccinamate -> Ammonia + Oxaloacetate + H+, proton | chloroplast | 3.5.1.3 | lcl_NC_052614.1_prot_XP_010047378.2_595 | -

Genes: lcl_NC_052612.1_prot_XP_010049213.2_1936, lcl_NC_052612.1_prot_XP_010049220.1_1937, LOC104426803, LOC104437859, LOC104444178, LOC104451025, lcl_NC_052612.1_prot_XP_039170673.1_2851, LOC104437629, LOC104437632, lcl_NC_052614.1_prot_XP_010048915.2_3072, lcl_NC_052614.1_prot_XP_039164982.1_3076, lcl_NC_052614.1_prot_XP_039164994.1_3073, lcl_NC_052614.1_prot_XP_039164995.1_3074, LOC104419261, lcl_NC_052613.1_prot_XP_010029083.2_503, lcl_NC_052613.1_prot_XP_010029092.2_502, lcl_NC_052613.1_prot_XP_010029100.2_504, lcl_NC_052618.1_prot_XP_010066233.2_1650, LOC120289997, LOC104450257, lcl_NC_052617.1_prot_XP_039170686.1_3802, lcl_NC_052614.1_prot_XP_010048107.2_1728, lcl_NC_052614.1_prot_XP_018726740.2_3316, lcl_NC_052617.1_prot_XP_010064076.2_5018, lcl_NC_052614.1_prot_XP_010047378.2_595, Potri.003G061800, Potri.004G199600, Potri.006G207700, Potri.009G161001, Potri.016G074200, Potri.002G122900, Potri.014G080600, Potri.012G063400, Potri.014G022900, Potri.016G102000, Potri.010G174000, Potri.008G081900, Potri.019G054500, Potri.016G018500, Potri.006G020900, Potri.T059300, Potri.010G100500, Potri.T059200, Potri.008G141100, Potri.004G075300, Potri.004G075200, Potri.012G039000